One subsystem of Halomonas_M9 (EnuhBlaise/Halomonas-elongata-Genome-Scale-Model), a genome-scale metabolic model of an organism or community that the file does not name: 3 reactions and 2 genes.
The model file names no subsystems; reactions are grouped by the subsystem or pathway that their identifiers have in BiGG, VMH, KEGG or MetaCyc, so a group may be only a fragment of its pathway.

- L-Homoserine + NAD+ <-> L-Aspartate 4-semialdehyde + H+ + NADH in the cytosol. HSDx (EC 1.1.1.3), encoded by fig_6666666_879901_peg_1515.
- L-Allo-threonine -> Acetaldehyde + Glycine in the cytosol. L-allo-Threonine Aldolase (EC 4.1.2.5), encoded by fig_6666666_879901_peg_2740.
- L-Threonine -> Acetaldehyde + Glycine in the cytosol. Threonine aldolase (EC 4.1.2.5), encoded by fig_6666666_879901_peg_2740.

Subsystem: Glycine, serine, alanine, and threonine metabolism